reductive TCA cycle II in [Clostridium] innocuum
Subsystem of Clostridium_innocuum_HFG2 (aitorres2/Analysis-of-Metabolic-Interactions-in-a-Synthetic-Consortium-Including-Butyrogenic-Gut-Microbes), a genome-scale metabolic model of [Clostridium] innocuum. It holds 9 reactions and 4 genes.

reaction | equation | compartment | EC | gene rule | PMID
rxn00799_c0: (S)-malate hydro-lyase (fumarate-forming) | L-Malate <=> H2O + Fumarate | cytosol | 4.2.1.2 | contig_58_79594_80979 or contig_9_145163_146524 | -
rxn00973_c0: citrate hydroxymutase | Citrate <=> Isocitrate | cytosol | 4.2.1.3, 4.2.1.4 | contig_30_21359_19449 | -
rxn01388_c0: isocitrate hydro-lyase (cis-aconitate-forming) | Isocitrate <=> H2O + cis-Aconitate | cytosol | 4.2.1.3, 4.2.1.4 | contig_30_21359_19449 | -
rxn00974_c0: citrate hydro-lyase (cis-aconitate-forming) | Citrate <=> H2O + cis-Aconitate | cytosol | 4.2.1.3, 4.2.1.4 | contig_30_21359_19449 | -
rxn15280_c0: isocitrate hydro-lyase (cis-aconitate-forming) | D-threo-Isocitric acid <=> H2O + cis-Aconitate | cytosol | 4.2.1.3, 4.2.1.4 | contig_30_21359_19449 | -
rxn15281_c0: isocitrate hydro-lyase (cis-aconitate-forming) | D-erythro-Isocitric acid <=> H2O + cis-Aconitate | cytosol | 4.2.1.3, 4.2.1.4 | contig_30_21359_19449 | -
rxn05938_c0: pyruvate ferredoxin oxidoreductase | H+ + CO2 + Acetyl-CoA + 2 Reducedferredoxin <=> Pyruvate + CoA + 2 Oxidizedferredoxin | cytosol | 1.2.7.1 | contig_9_193932_190459 | -
rxn15171_c0: citrate hydroxymutase | Citrate <=> D-threo-Isocitric acid | cytosol | 4.2.1.3, 4.2.1.4 | contig_30_21359_19449 | -
rxn15172_c0: citrate hydroxymutase | Citrate <=> D-erythro-Isocitric acid | cytosol | 4.2.1.3, 4.2.1.4 | contig_30_21359_19449 | -